Lysine metabolism in Staphylococcus aureus O46
Subsystem of AGORA2 Staphylococcus aureus O46, a genome-scale metabolic model of Staphylococcus aureus O46, version 2.01. It holds 8 reactions and 10 genes.

1. 4-hydroxy-tetrahydrodipicolinate synthase
   L-Aspartate 4-semialdehyde + Pyruvate ⇌ 4-hydroxy-tetrahydrodipicolinate + H2O + H+  (cytosol)
   Genes: 948563.3.151.peg

2. 4-hydroxy-tetrahydrodipicolinate reductase
   4-hydroxy-tetrahydrodipicolinate + H+ + NADH ⇌ H2O + NAD+ + 2,3,4,5-Tetrahydrodipicolinate  (cytosol)
   Genes: 948563.3.152.peg

3. L,L-diaminopimelate aminotransferase (irreversible)
   L-glutamate + H2O + H+ + 2,3,4,5-Tetrahydrodipicolinate → LL-2,6-Diaminoheptanedioate + 2-Oxoglutarate  (cytosol)
   Genes: 948563.3.153.peg

4. diaminopimelate epimerase, EC 5.1.1.7
   LL-2,6-Diaminoheptanedioate ⇌ meso-2,6-Diaminoheptanedioate  (cytosol)
   Genes: SAO46_RS07195

5. diaminopimelate decarboxylase, EC 4.1.1.20
   meso-2,6-Diaminoheptanedioate + H+ → CO2 + L-lysine  (cytosol)
   Genes: 948563.3.1095_21.peg or 948563.3.90_21.peg

6. lysine decarboxylase, EC 4.1.1.18
   H+ + L-lysine → 1,5-Diaminopentane + CO2  (cytosol)
   Genes: SAO46_RS02650

7. Acetyl-L,L-diaminopimelate aminotransferase, EC 2.6.1.-
   2-Oxoglutarate + N6-Acetyl-LL-2,6-diaminoheptanedioate ⇌ N Acetyl L 2 amino 6 oxopimelate + L-glutamate  (cytosol)
   Genes: 948563.3.154.peg or 948563.3.945.peg

8. N-acetyl-L,L-diaminopimelate deacetylase irreversible
   H2O + N6-Acetyl-LL-2,6-diaminoheptanedioate → LL-2,6-Diaminoheptanedioate + Acetate  (cytosol)
   Genes: 948563.3.155_18.peg

Genes: 948563.3.153.peg, 948563.3.152.peg, 948563.3.151.peg, 948563.3.154.peg, 948563.3.945.peg, 948563.3.155_18.peg, 948563.3.1095_21.peg, 948563.3.90_21.peg, SAO46_RS07195, SAO46_RS02650